Zymoseptoria_tritici_st99ch_3d1_gca_900184105.ST99CH_3D1-O--79.24207427904297 (icakin/zt-temperature-prothioconazole): Porphyrin and chlorophyll metabolism
Organism: Zymoseptoria tritici
12 reactions and 12 genes.
The model file names no subsystems; reactions are grouped by the subsystem or pathway that their identifiers have in BiGG, VMH, KEGG or MetaCyc, so a group may be only a fragment of its pathway.

reaction | equation | compartment | EC | gene rule | PMID
protoporphyrinogen-IX:oxygen oxidoreductase (1.3.3.4) | 3 dioxygen + protoporphyrinogen(2-) → 3 hydrogen peroxide + protoporphyrin(2-) | mitochondrion | 1.3.3.4 | SMR56498 | -
protoheme ferro-lyase (protoporphyrin-forming) (4.99.1.1) | iron(2+) + protoporphyrin(2-) → 2 H+ + ferroheme b | mitochondrion | 4.99.1.1 | SMR49517 | -
Cytochrome c apocytochrome-c-lyase (4.4.1.17) | ferroheme b ⇌ ferrocytochrome c | mitochondrion | 4.4.1.17 | SMR63857 or SMR46890 | -
5-aminolevulinate hydro-lyase (adding 5-aminolevulinate and cyclizing porphobilinogen-forming) (4.2.1.24 | 2 5-amino-4-oxopentanoate + H+ → 2 water + porphobilinogen(1-) | cytosol | 4.2.1.24 | SMR64181 | -
porphobilinogen:(4-[2-carboxyethyl]-3-[carboxymethyl]pyrrol-2-yl)methyltransferase (hydrolysing) (2.5.1.61) | water + 4 porphobilinogen(1-) → hydroxymethylbilane + 4 ammonium | cytosol | 2.5.1.61 | SMR47400 | -
Hydroxymethylbilane hydro-lyase(cyclizing) (4.2.1.75) | hydroxymethylbilane → water + uroporphyrinogen III(8-) | cytosol | 4.2.1.75 | SMR55909 | -
S-adenosyl-L-methionine:uroporphyrin-III C-methyltransferase (2.1.1.107) | 2 S-adenosyl-L-methionine zwitterion + uroporphyrinogen III(8-) → 2 S-adenosyl-L-homocysteine zwitterion + dihydrosirohydrochlorin + 4 H+ | cytosol | 2.1.1.107 | SMR64398 | -
S-Adenosyl-L-methionine:uroporphyrin-III C-methyltransferase (1.3.1.76) | dihydrosirohydrochlorin + NAD(1-) → H+ + NADH(2-) + sirohydrochlorin(8-) | cytosol | 1.3.1.76 | SMR63192 | -
S-Adenosyl-L-methionine:uroporphyrin-III C-methyltransferase (4.99.1.4) | iron(2+) + sirohydrochlorin(8-) → 2 H+ + siroheme(8-) | cytosol | 4.99.1.4 | SMR63192 | -
Uroporphyrinogen-III carboxy-lyase (4.1.1.37) | 4 H+ + uroporphyrinogen III(8-) → 4 carbon dioxide + coproporphyrinogen III(4-) | cytosol | 4.1.1.37 | SMR52439 | -
Coproporphyrinogen:oxygen oxidoreductase(decarboxylating) (1.3.3.3) | coproporphyrinogen III(4-) + 2 H+ + dioxygen → 2 carbon dioxide + 2 water + protoporphyrinogen(2-) | cytosol | 1.3.3.3 | SMR47748 | -
L-glutamate:tRNA(Glu) ligase (AMP-forming) (6.1.1.17|6.1.1.24) | ATP(4-) + L-glutamate + tRNA(Glu) → AMP(2-) + Glu-tRNA(Glu) + diphosphate(3-) | cytosol | 6.1.1.17, 6.1.1.24 | SMR59794 | -